Biotin metabolism in Salmonella enterica subsp. enterica serovar Typhi str. Ty21a
Subsystem of Path2Models BMID000000142833, a genome-scale metabolic model of Salmonella enterica subsp. enterica serovar Typhi str. Ty21a. It holds 4 reactions and 4 genes.
The model assigns no subsystems; reactions are grouped by the KEGG pathway of their KEGG reaction, so a group may be only a fragment of its pathway. Arrows are two-way because the pipeline did not curate directions.

- H(+) + L-alanine zwitterion + pimeloyl-CoA(5-) <-> 8-amino-7-oxononanoic acid zwitterion + CoA + CO(2) in the intracellular. 6-Carboxyhexanoyl-CoA:L-alanine C-carboxyhexanoyltransferase (decarboxylating) (EC 2.3.1.47), encoded by MetaCyc_GH9O_2721_MONOMER.
- 8-amino-7-oxononanoic acid zwitterion + S-adenosyl-L-methionine <-> 7,8-diaminononanoate cation + S-adenosyl-4-methylthio-2-oxobutanoate in the intracellular. S-Adenosyl-L-methionine:8-amino-7-oxononanoate aminotransferase (EC 2.6.1.62), encoded by MetaCyc_GH9O_2723_MONOMER.
- 3 H(+) + dethiobiotin(1-) + ADP + phosphate <-> 7,8-diaminononanoate cation + CO(2) + ATP in the intracellular. 7,8-Diaminononanoate:carbon-dioxide cyclo-ligase (EC 6.3.3.3), encoded by MetaCyc_GH9O_1819_MONOMER or MetaCyc_GH9O_2719_MONOMER.
- diphosphate(3-) + AMP + pimeloyl-CoA(5-) <-> CoA + pimelate(2-) + ATP in the intracellular. 6-Carboxyhyxanoate:CoA ligase (AMP-forming) (EC 6.2.1.14), encoded by MetaCyc_GH9O_2721_MONOMER.